One subsystem of 28131.7 (emmamglass/PATHGENN), a genome-scale metabolic model of Prevotella intermedia: 11 reactions and 9 genes.
The model file names no subsystems; reactions are grouped by the subsystem or pathway that their identifiers have in BiGG, VMH, KEGG or MetaCyc, so a group may be only a fragment of its pathway.
Identifiers like pit:PIN17_A0148 are KEGG genes, often of other species, which seem to stand in for this genome's matching genes.

- 2-C-methyl-D-erythritol4-phosphate + NADP ⇌ NADPH + H+ + 1-deoxy-D-xylulose5-phosphate in the cytosol. 1-Deoxy-D-xylulose-5-phosphate isomeroreductase (EC 1.1.1.267), encoded by pit:PIN17_A0148.
- 4--cytidine5-diphospho-2-C-methyl-D-erythritol + ATP ⇌ 2-phospho-4--cytidine5-diphospho-2-C-methyl-D-erythritol + ADP + H+ in the cytosol. Cdp-Me Kinase (EC 2.7.1.148), encoded by pit:PIN17_0255.
- 2-C-methyl-D-erythritol2-4-cyclodiphosphate + 2 H+ + 2 Reducedferredoxin ⇌ H2O + 1-Hydroxy-2-methyl-2-butenyl 4-diphosphate + 2 Oxidizedferredoxin in the cytosol. (E)-4-hydroxy-3-methylbut-2-en-1-yl-diphosphate:oxidized ferredoxin (EC 1.17.7.1), encoded by pit:PIN17_A0569.
- NADH + 1-Hydroxy-2-methyl-2-butenyl 4-diphosphate + H+ → NAD + DMAPP + H2O in the cytosol. (E)-4-hydroxy-3-methylbut-2-en-1-yl diphosphate reductase (EC 1.17.1.2), encoded by pit:PIN17_A1862 or piv:NCTC13079_00754.
- Isopentenyldiphosphate + DMAPP → PPi + H+ + Geranyldiphosphate in the cytosol. (2E,6E)-farnesyl diphosphate synthetase (EC 2.5.1.1), encoded by pit:PIN17_0225.
- Geranyldiphosphate + Isopentenyldiphosphate → PPi + H+ + Farnesyldiphosphate in the cytosol. (2E,6E)-farnesyl diphosphate synthase (EC 2.5.1.10), encoded by pit:PIN17_0225.
- Farnesyldiphosphate + 5 Isopentenyldiphosphate → 5 PPi + 5 H+ + Farnesylfarnesylgeraniol in the cytosol. (2E,6E)-Farnesyl-Diphosphate:Isopentenyl-Diphosphate Farnesyltranstransferase (Adding 5 Isopentenyl Units) (EC 2.5.1.90), encoded by pit:PIN17_A0529.
- Isopentenyldiphosphate + Farnesyldiphosphate → Geranylgeranyl diphosphate + PPi + H+ in the cytosol. Trans,Trans-Farnesyl-Diphosphate:Isopentenyl-Diphosphate Farnesyltranstransferase (EC 2.5.1.29), encoded by pit:PIN17_0225.
- NADPH + H+ + 1-Hydroxy-2-methyl-2-butenyl 4-diphosphate → NADP + Isopentenyldiphosphate + H2O in the cytosol. (E)-4-hydroxy-3-methylbut-2-en-1-yl diphosphate reductase (EC 1.17.1.2), encoded by pit:PIN17_A1862 or piv:NCTC13079_00754.
- trans,trans,cis-Geranylgeranyl diphosphate + 7 Isopentenyldiphosphate → Bactoprenyl diphosphate + 7 PPi + 7 H+ in the cytosol. Di-Trans,Poly-Cis-Decaprenyl-Diphosphate:Isopentenyl-Diphosphate (EC 2.5.1.31), encoded by pit:PIN17_A0683.
- CMP + 2-C-methyl-D-erythritol2-4-cyclodiphosphate → 2-phospho-4--cytidine5-diphospho-2-C-methyl-D-erythritol in the cytosol. 2-C-methyl-D-erythritol 2,4-cyclodiphosphate synthase (EC 4.6.1.12), encoded by pit:PIN17_A0159.

Subsystem: Terpenoid backbone biosynthesis